Propanoate metabolism in an organism or community that the file does not name
Subsystem of GCF_001423055 (apachecolab/GEM-Generation-Pipeline), a genome-scale metabolic model of an organism or community that the file does not name. It holds 4 reactions and 5 genes.
The model file names no subsystems; reactions are grouped by the subsystem or pathway that their identifiers have in BiGG, VMH, KEGG or MetaCyc, so a group may be only a fragment of its pathway.

reaction | equation | compartment | EC | gene rule | PMID
ACS2: Acetyl-CoA synthase (propionate) | ATP + Coenzyme A + Propionate (n-C3:0) → AMP + Propanoyl-CoA + Diphosphate | cytosol | 6.2.1.17 | WP_055785137.1 or WP_055791266.1 | -
PPCOAC: Propionyl-CoA carboxylase | ATP + Bicarbonate + Propanoyl-CoA → ADP + H+ + (S)-Methylmalonyl-CoA + Phosphate | cytosol | 6.4.1.3 | WP_055788093.1 or (WP_055788060.1 and WP_055788093.1) | -
PPNDH2 | Flavin adenine dinucleotide oxidized + Propanoyl-CoA ⇌ Flavin adenine dinucleotide reduced + Propenoyl-CoA | cytosol | - | WP_055784999.1 | -
MMTSAO: (S)-Methylmalonate semialdehyde:NAD+ oxidoreductase (CoA-propanoylating) | Coenzyme A + (S)-Methylmalonate semialdehyde + Nicotinamide adenine dinucleotide → CO2 + Nicotinamide adenine dinucleotide - reduced + Propanoyl-CoA | cytosol | 1.2.1.27 | WP_055784999.1 | -